1305849.3 (emmamglass/PATHGENN): Pentose phosphate pathway
Organism: Enterococcus faecium Aus0085
21 reactions and 32 genes.
The model file names no subsystems; reactions are grouped by the subsystem or pathway that their identifiers have in BiGG, VMH, KEGG or MetaCyc, so a group may be only a fragment of its pathway.
The model names genes by KEGG entries, such as efc:EFAU004_00253. These are probably homologs, not this organism's own genes.

- 2-Keto-3-deoxy-6-phosphogluconate <=> Glyceraldehyde3-phosphate + Pyruvate in the cytosol. 2-Dehydro-3-Deoxy-D-Gluconate-6-Phosphate D-Glyceraldehyde-3-Phosphate-Lyase (EC 4.1.2.-, 4.1.2.14), encoded by efc:EFAU004_00253 or efau:EFAU085_01576.
- Sedoheptulose7-phosphate + Glyceraldehyde3-phosphate <=> D-fructose-6-phosphate + D-Erythrose4-phosphate in the cytosol. Transaldolase (EC 2.2.1.2), encoded by cpat:CLPA_c08110.
- D-Xylulose5-phosphate + D-Erythrose4-phosphate <=> Glyceraldehyde3-phosphate + 6-O-phosphonato-beta-D-fructofuranose in the cytosol. D-Fructose 6-phosphate:D-glyceraldehyde-3-phosphate glycolaldehyde transferase (EC 2.2.1.1), encoded by efc:EFAU004_01009 or apv:Apar_0129.
- alpha-D-Ribose 5-phosphate + D-Xylulose5-phosphate <=> Glyceraldehyde3-phosphate + Sedoheptulose7-phosphate in the cytosol. Transketolase (EC 2.2.1.1), encoded by efc:EFAU004_01009 or apv:Apar_0129.
- deoxyribose-5-phosphate <=> Acetaldehyde + Glyceraldehyde3-phosphate in the cytosol. 2-Deoxy-D-Ribose-5-Phosphate Acetaldehyde-Lyase (D-Glyceraldehyde-3-Phosphate-Forming) (EC 4.1.2.4), encoded by efc:EFAU004_00078.
- NADP + beta-D-Glucose 6-phosphate <=> 6-phospho-D-glucono-1-5-lactone + NADPH + H+ in the cytosol. 6-phosphoglucose dehydrogenase (EC 1.1.1.49), encoded by efc:EFAU004_00777.
- H2O + 6-phospho-D-glucono-1-5-lactone <=> H+ + 6-Phospho-D-gluconate in the cytosol. 6-Phosphogluconolactonase (EC 3.1.1.31), encoded by efc:EFAU004_02333.
- 6-Phospho-D-gluconate + NADP <=> NADPH + CO2 + D-Ribulose5-phosphate in the cytosol. Phosphogluconate Dehydrogenase (Decarboxylating) (EC 1.1.1.351, 1.1.1.44), encoded by efc:EFAU004_01504 or efc:EFAU004_01287 or snu:SPNA45_01674.
- D-Ribulose5-phosphate <=> D-Xylulose5-phosphate in the cytosol. Erythrose-4-Phosphate Epimerase (EC 5.1.3.1), encoded by cml:BN424_1535 or efau:EFAU085_02701.
- Phosphate + D-Xylulose5-phosphate => H2O + Glyceraldehyde3-phosphate + Acetylphosphate in the cytosol. D-Xylulose 5-Phosphate D-Glyceraldehyde-3-Phosphate-Lyase (Adding Phosphate; Acetyl-Phosphate-Forming) (EC 4.1.2.22, 4.1.2.9), encoded by efc:EFAU004_01713 or efc:EFAU004_01712.
- ribose-5-phosphate <=> D-Ribulose5-phosphate in the cytosol. 5-phosphoribose isomerase (EC 5.3.1.6), encoded by efc:EFAU004_00089.
- GLCN + ATP <=> ADP + H+ + 6-Phospho-D-gluconate in the cytosol. Gluconokinase (EC 2.7.1.12), encoded by efc:EFAU004_02817.
- Glycerate + ATP <=> 2-Phospho-D-glycerate + ADP + H+ in the cytosol. ATP:(R)-glycerate 2-phosphotransferase (EC 2.7.1.-, 2.7.1.165, 2.7.1.31), encoded by efc:EFAU004_02821 or efc:EFAU004_00629.
- D-Ribose + ATP <=> ribose-5-phosphate + ADP + H+ in the cytosol. Ribokinase (EC 2.7.1.15), encoded by mbj:KQ51_01759 or pvl:AOB99_08105 or byl:A4V09_09790 or efc:EFAU004_00442.
- ATP + ribose-5-phosphate <=> AMP + H+ + PRPP in the cytosol. 5-phosphoribose pyrophosphorylase (EC 2.7.6.1), encoded by efc:EFAU004_02632 or efc:EFAU004_00537.
- NADP + beta-D-Glucose <=> Gluconolactone + NADPH + H+ in the cytosol. beta-D-Glucose:NADP+ 1-oxoreductase (EC 1.1.1.119, 1.1.1.47), encoded by efc:EFAU004_01709.
- NAD + beta-D-Glucose <=> NADH + H+ + Gluconolactone in the cytosol. beta-D-Glucose:NAD+ 1-oxoreductase (EC 1.1.1.118, 1.1.1.47), encoded by efc:EFAU004_01709.
- ATP + 2-keto-3-deoxygluconate <=> 2-Dehydro-3-deoxy-D-galactonate 6-phosphate + ADP + H+ in the cytosol. ATP:2-dehydro-3-deoxy-D-gluconate 6-phosphotransferase (EC 2.7.1.45), encoded by sulz:C1J03_17390 or efc:EFAU004_00254.
- Ribose 1-phosphate <=> alpha-D-Ribose 5-phosphate in the cytosol. Phosphoglucomutase (EC 5.4.2.2, 5.4.2.7), encoded by efc:EFAU004_00084 or stur:STURON_00823 or efau:EFAU085_02019 or efau:EFAU085_01969.
- deoxyribose-1-phosphate <=> deoxyribose-5-phosphate in the cytosol. 2-Deoxy-D-ribose 1-phosphate 1,5-phosphomutase (EC 5.4.2.7), encoded by efc:EFAU004_00084.
- deoxyribose-5-phosphate + ADP + H+ <=> Thyminose + ATP in the cytosol. Deoxyribokinase (EC 2.7.1.15), encoded by mbj:KQ51_01759 or pvl:AOB99_08105 or byl:A4V09_09790 or efc:EFAU004_00442.